Genome-scale model of Yarrowia lipolytica W29 (yhong075-sketch/iyali26_gem): Pentose and glucuronate interconversions
Organism: Yarrowia lipolytica
14 reactions and 16 genes.

reaction | equation | compartment | EC | gene rule | PMID
R1910: UDP-glucose:NAD+ 6-oxidoreductase | UDP-D-glucose + H2O + 2 NAD <=> 3 H+_p+1 + 2 NADH + UDP-D-glucuronate | cytoplasm | 1.1.1.22 | YALI1_D02781g [YALI1D02781g] | -
R150: arabinose reductase | H+_p+1 + NADPH + L-arabinose => NADP(+)_C21H28N7O17P3 + L-arabinitol | cytoplasm | 1.1.1.21, 1.1.1.- | YALI1_D09870g [YALI1D09870g] | -
R255: D-arabinose 1-dehydrogenase (NADP) | NADP(+)_C21H28N7O17P3 + D-arabinose => H+_p+1 + NADPH + D-arabinono-1,4-lactone | cytoplasm | 1.1.1.117 | YALI1_A21000g [YALI1A21000g] or COBRAProtein124 [YALI1A15863g] or YALI1_B09211g [YALI1B09211g] or YALI1_B28394g [YALI1B28394g] or YALI1_C12619g [YALI1C12619g] or YALI1_C18771g [YALI1C18771g] or YALI1_D05111g [YALI1D05111g] or YALI1_E22041g [YALI1E22041g] or YALI1_F10224g [YALI1F10224g] | -
R253: D-arabinono-1,4-lactone oxidase | oxygen + D-arabinono-1,4-lactone <=> hydrogen peroxide + dehydro-D-arabinono-1,4-lactone + H+_p+1 | cytoplasm | 1.1.3.37 | COBRAProtein265 [YALI1A22228g] | -
R802: xylose reductase | H+_p+1 + NADPH + D-xylose => NADP(+)_C21H28N7O17P3 + xylitol | cytoplasm | 1.1.1.21, 1.1.1.307, 1.1.1.431 | YALI1_D09870g [YALI1D09870g] | -
R801: xylitol dehydrogenase (D-xyulose-forming) | NAD + xylitol => NADH + D-xylulose | cytoplasm | 1.1.1.9, 1.1.1.14 | COBRAProtein140 [YALI1E15452g] | -
R803: xylulokinase | ATP + D-xylulose => ADP + D-xylulose 5-phosphate | cytoplasm | 2.7.1.17 | YALI1_F14583g [YALI1F14583g] | -
R1964: arabinitol dehydrogenase | NADH + D-xylulose <=> NAD + D-arabinitol | cytoplasm | 1.1.1.11 | - | -
R2190: D-arabinitol:NAD+ 2-oxidoreductase | NAD + D-arabinitol <=> NADH + D-arabinose | cytoplasm | 1.1.1.250 | YALI1_F03452g [YALI1F03452g] | -
R254: D-arabinose 1-dehydrogenase (NAD) | NAD + D-arabinose => NADH + D-arabinono-1,4-lactone | cytoplasm | 1.1.1.116 | YALI1_F38466g [YALI1F38466g] | -
R2041: ATP:D-arabinose 5-phosphotransferase | ATP + D-arabinose => ADP + D-Arabinose 5-phosphate + H+_p+1 | cytoplasm | 2.7.1.54 | - | -
R1962: erythrose reductase | H+_p+1 + NADH + erythrose <=> NAD + erythritol | cytoplasm | 1.1.1.21 | - | -
R2042: D-arabinose-5-phosphate aldose-ketose-isomerase | D-ribulose 5-phosphate <=> D-Arabinose 5-phosphate + 2 H+_p+1 | cytoplasm | 5.3.1.13 | - | -
R1961: erythrose kinase | D-erythrose 4-phosphate + ADP <=> ATP + erythrose | cytoplasm | - | - | -

Genes: YALI1_D09870g, COBRAProtein265, YALI1_F38466g, YALI1_A21000g, COBRAProtein124, YALI1_B09211g, YALI1_B28394g, YALI1_C12619g, YALI1_C18771g, YALI1_D05111g, YALI1_E22041g, YALI1_F10224g, COBRAProtein140, YALI1_F14583g, YALI1_D02781g, YALI1_F03452g